One subsystem of 1400053.0 (lanl/friendlyNets), a genome-scale metabolic model of Bacteroidales bacterium CF: 15 reactions and 5 genes.
The model file names no subsystems; reactions are grouped by the subsystem or pathway that their identifiers have in BiGG, VMH, KEGG or MetaCyc, so a group may be only a fragment of its pathway.

1. ATP:cob(I)yrinic acid-a,c-diamide Cobeta-adenosyltransferase, EC 2.5.1.17
   Cob(I)yrinate diamide + ATP + H+ -> Triphosphate + Adenosyl cobyrinate diamide  (cytosol)
   Genes: AGY53144.1

2. L-Glutamate:tRNA(Glu) ligase (AMP-forming), EC 6.1.1.17, 6.1.1.24
   tRNA-Glu + ATP + L-Glutamate -> L-Glutamyl-tRNA-Glu + PPi + AMP + H+  (cytosol)
   Genes: AGY53318.1

3. ATP:cobinamide Cobeta-adenosyltransferase, EC 2.5.1.17
   Cobinamide + ATP + H+ -> Adenosyl cobinamide + Triphosphate  (cytosol)
   Genes: AGY53144.1

4. Adenosyl cobinamide kinase, EC 2.7.1.156
   ATP + Adenosyl cobinamide -> Adenosyl cobinamide phosphate + ADP + H+  (cytosol)

5. Adenosyl cobinamide phosphate guanyltransferase, EC 2.7.7.62
   GTP + Adenosyl cobinamide phosphate -> PPi + H+ + Adenosylcobinamide-GDP  (cytosol)

6. Adenosylcobalamin 5'-phosphate synthase, EC 2.7.8.26
   Adenosylcobinamide-GDP + alpha-Ribazole <-> Calomide + H+ + GMP  (cytosol)
   Genes: AGY54910.1

7. ATP:cob(I)alamin Co-beta-adenosyltransferase, EC 2.5.1.17
   ATP + Cbl -> Calomide + Triphosphate  (cytosol)
   Genes: AGY53144.1

8. 5-aminolevulinate hydro-lyase (adding 5-aminolevulinate and cyclizing; porphobilinogen-forming), EC 4.2.1.24
   2 5-Aminolevulinate -> 2 H2O + H+ + Porphobilinogen  (cytosol)

9. porphobilinogen:(4-[2-carboxyethyl]-3-[carboxymethyl]pyrrol-2-yl)methyltransferase (hydrolysing), EC 2.5.1.61, 4.3.1.8
   4 Porphobilinogen + H2O -> 4 NH3 + Hydroxymethylbilane  (cytosol)

10. Hydroxymethylbilane hydro-lyase(cyclizing), EC 4.2.1.75
   Hydroxymethylbilane <-> UroporphyrinogenIII + H2O  (cytosol)
   Genes: AGY54799.1

11. S-Adenosyl-L-methionine:uroporphyrin-III C-methyltransferase, EC 2.1.1.107
   2 S-Adenosyl-L-methionine + UroporphyrinogenIII -> 2 S-Adenosyl-homocysteine + H+ + Precorrin 2  (cytosol)

12. S-Adenosyl-L-methionine:uroporphyrin-III C-methyltransferase, EC 1.3.1.76
   Precorrin 2 + NAD -> Sirohydrochlorin + NADH + 2 H+  (cytosol)

13. S-Adenosyl-L-methionine:uroporphyrin-III C-methyltransferase, EC 4.99.1.4
   Sirohydrochlorin + Fe2+ -> 2 H+ + Siroheme  (cytosol)

14. Nicotinate-nucleotide:dimethylbenzimidazole phospho-D-ribosyltransferase, EC 2.4.2.21
   Nicotinate ribonucleotide + Dimethylbenzimidazole -> H+ + Niacin + alpha-Ribazole 5'-phosphate  (cytosol)

15. alpha-ribazole 5-phosphate phosphatase, EC 3.1.3.73
   alpha-Ribazole 5'-phosphate + H2O -> alpha-Ribazole + Phosphate  (cytosol)
   Genes: AGY54911.1

Genes: AGY54799.1, AGY53144.1, AGY53318.1, AGY54911.1, AGY54910.1

Subsystem: Porphyrin and chlorophyll metabolism